iOR363 (SystemsBioinformatics/ecmtool): Alternate Carbon Metabolism
Organism: an organism or community that the file does not name
4 reactions and 2 genes.
The model file names no subsystems; reactions are grouped by the subsystem or pathway that their identifiers have in BiGG, VMH, KEGG or MetaCyc, so a group may be only a fragment of its pathway.

1. arginine deiminase, EC 3.5.3.6
   arg-L + h2o <-> citr-L + nh4  (cytoplasm)

2. phosphoglucomutase, EC 5.4.2.2, 5.4.2.5, 5.4.2.8
   g1p <-> g6p  (cytoplasm)
   Genes: RHE_CH03597

3. adenosine hydrolase, EC 3.2.2.1, 3.2.2.7, 3.2.2.8
   adn + h2o -> ade + rib-D  (cytoplasm)
   Genes: RHE_CH02485

4. Cytidine hydrolase, EC 3.2.2.3, 3.2.2.8
   cytd + h2o -> csn + rib-D  (cytoplasm)

Genes: RHE_CH03597, RHE_CH02485